One subsystem of ModelinRefCondition_acg5sa_c (bgoli/cbmpy-dev), a genome-scale metabolic model of an organism or community that the file does not name: 10 reactions.
The model file names no subsystems; reactions are grouped by the subsystem or pathway that their identifiers have in BiGG, VMH, KEGG or MetaCyc, so a group may be only a fragment of its pathway.

reaction | equation | compartment | EC | gene rule | PMID
Imidazole acetaldeyde dehydrogenase | NAD+ + H2O + Imidazole-4-acetaldehyde => 2 H+ + NADH + Imidazole-4-acetate | cytosol | 1.2.1.3 | - | -
phosphoribosylpyrophosphate synthetase | ATP + alpha-D-Ribose 5-phosphate <=> H+ + AMP + 5-Phospho-alpha-D-ribose 1-diphosphate | cytosol | 2.7.6.1 | - | -
ATP phosphoribosyltransferase | ATP + 5-Phospho-alpha-D-ribose 1-diphosphate => Diphosphate + 1-(5-Phosphoribosyl)-ATP | cytosol | 2.4.2.17 | - | -
phosphoribosyl-ATP pyrophosphatase | H2O + 1-(5-Phosphoribosyl)-ATP => H+ + Diphosphate + 1-(5-Phosphoribosyl)-AMP | cytosol | 3.6.1.31 | - | -
phosphoribosyl-AMP cyclohydrolase | H2O + 1-(5-Phosphoribosyl)-AMP => 1-(5-Phosphoribosyl)-5-[(5-phosphoribosylamino)methylideneamino]imidazole-4-carboxamide | cytosol | 3.5.4.19 | - | -
Imidazole-glycerol-3-phosphate synthase | L-Glutamine + 5-[(5-phospho-1-deoxyribulos-1-ylamino)methylideneamino]-1-(5-phosphoribosyl)imidazole-4-carboxamide => H+ + L-Glutamate + 5-Amino-1-(5-Phospho-D-ribosyl)imidazole-4-carboxamide + D-erythro-1-(Imidazol-4-yl)glycerol 3-phosphate | cytosol | 2.4.2.-, 4.1.3.-, 4.3.2. | - | -
imidazoleglycerol-phosphate dehydratase | D-erythro-1-(Imidazol-4-yl)glycerol 3-phosphate => H2O + 3-(Imidazol-4-yl)-2-oxopropyl phosphate | cytosol | 4.2.1.19 | - | -
histidinol-phosphate transaminase | L-Glutamate + 3-(Imidazol-4-yl)-2-oxopropyl phosphate => 2-Oxoglutarate + L-Histidinol phosphate | cytosol | 2.6.1.9 | - | -
histidinol-phosphatase | H2O + L-Histidinol phosphate => Phosphate + L-Histidinol | cytosol | 3.1.3.15 | - | -
histidinol dehydrogenase | 2 NAD+ + H2O + L-Histidinol => 3 H+ + 2 NADH + L-Histidine | cytosol | 1.1.1.23 | - | -

Subsystem: Histidine metabolism